Metabolic pathways - Mycobacterium burgundiense (part 8 of 8)
KEGG pathway mbug01100
Organism: Mycobacterium burgundiense (Prokaryotes > Bacteria > Actinomycetota > Mycolicibacterium)
Genes are placed on KEGG's reference pathway by orthology. The organism may not use every step.
Only part of this genome's gene assignments is listed here.

Further reactions:
* D-Glucose 6-phosphate <=> D-Fructose 6-phosphate (R00771, EC 5.3.1.9). Catalysed by glucose-6-phosphate isomerase: pgi.
* D-Glucose 6-phosphate <=> 1D-myo-Inositol 3-phosphate (R07324, EC 5.5.1.4). Catalysed by myo-inositol-1-phosphate synthase: MU0053_005151.
* Cys-Gly <=> Glycine + L-Cysteine. Cys-Gly + H2O <=> L-Cysteine + Glycine (R00899, EC 3.4.11.1, 3.4.11.2). Catalysed by leucyl aminopeptidase: MU0053_002046; aminopeptidase N: pepN (MU0053_001595).
* R-S-Cysteinylglycine <=> S-Substituted L-cysteine. R-S-Cysteinylglycine + H2O <=> S-Substituted L-cysteine + Glycine (R04951, EC 3.4.11.1, 3.4.11.2). Catalysed by leucyl aminopeptidase: MU0053_002046; aminopeptidase N: pepN.
* Glutathione disulfide <=> Glutathione. Hydrogen peroxide + 2 Glutathione <=> Glutathione disulfide + 2 H2O (R00274, EC 1.11.1.9). Catalysed by glutathione peroxidase: MU0053_000598.
* Nitroalkane <=> Nitrite. Ethylnitronate + Oxygen + Reduced FMN <=> Acetaldehyde + Nitrite + FMN + H2O (R00025, EC 1.13.12.16). Catalysed by nitronate monooxygenase: MU0053_000774, MU0053_003122, MU0053_003651.
* L-Asparagine <=> L-Aspartate. L-Asparagine + H2O <=> L-Aspartate + Ammonia (R00485, EC 3.5.1.1). Catalysed by L-asparaginase: MU0053_002657.
* Nitrile <=> Ammonia. Nitrile + 2 H2O <=> Carboxylate + Ammonia (R00540, EC 3.5.5.1). Catalysed by nitrilase: MU0053_001912.
* L-Asparagine <=> L-Aspartate. ATP + L-Aspartate + L-Glutamine + H2O <=> AMP + Diphosphate + L-Asparagine + L-Glutamate (R00578, EC 6.3.5.4). Catalysed by asparagine synthase (glutamine-hydrolysing): asnB (MU0053_002055), MU0053_003166.
* ITP <=> IMP. ITP + H2O <=> IMP + Diphosphate (R00720, EC 3.6.1.66). Catalysed by XTP/dITP diphosphohydrolase: rdgB; nucleoside triphosphate diphosphatase: MU0053_000897.
* ITP <=> IDP. ATP + IDP <=> ADP + ITP (R00722, EC 2.7.4.6). Catalysed by nucleoside-diphosphate kinase: ndk.
* Ethanol <=> Acetaldehyde. Ethanol + NADP+ <=> Acetaldehyde + NADPH + H+ (R00746, EC 1.1.1.2). Catalysed by alcohol dehydrogenase (NADP+): MU0053_003315.
* Ethanol <=> Acetaldehyde. Ethanol + NAD+ <=> Acetaldehyde + NADH + H+ (R00754, EC 1.1.1.1). Catalysed by S-(hydroxymethyl)glutathione dehydrogenase / alcohol dehydrogenase: MU0053_000504, MU0053_001662; alcohol dehydrogenase, propanol-preferring: MU0053_001826, MU0053_002371.
* D-Sorbitol <=> D-Fructose. D-Sorbitol + NAD+ <=> D-Fructose + NADH + H+ (R00875, EC 1.1.1.14). Catalysed by L-iditol 2-dehydrogenase: MU0053_003293.
* Dolichyl phosphate D-mannose <=> GDP-mannose + Dolichyl phosphate. GDP-mannose + Dolichyl phosphate <=> GDP + Dolichyl phosphate D-mannose (R01009, EC 2.4.1.83). Catalysed by dolichol-phosphate mannosyltransferase: MU0053_002563.
* D-Ribose <=> D-Ribose 5-phosphate. ATP + D-Ribose <=> ADP + D-Ribose 5-phosphate (R01051, EC 2.7.1.15). Catalysed by ribokinase: MU0053_001718.
* Butanal <=> Butanoyl-CoA. Butanal + CoA + NAD+ <=> Butanoyl-CoA + NADH + H+ (R01172, EC 1.2.1.10). Catalysed by acetaldehyde dehydrogenase: MU0053_000433.
* O-Acetyl-L-homoserine <=> L-Homocysteine. O-Acetyl-L-homoserine + Hydrogen sulfide <=> L-Homocysteine + Acetate (R01287, EC 2.5.1.49). Catalysed by O-acetylhomoserine (thiol)-lyase: MU0053_003656.
* Cob(I)alamin <=> Cobamide coenzyme. ATP + Cob(I)alamin <=> Triphosphate + Cobamide coenzyme (R01492, EC 2.5.1.17). Catalysed by cob(I)alamin adenosyltransferase: MU0053_001305; cob(I)alamin adenosyltransferase: cobO.
* Deoxycytidine <=> dCMP. dCMP + H2O <=> Deoxycytidine + Orthophosphate (R01664, EC 3.1.3.5). Catalysed by 5'-nucleotidase: MU0053_004487; 5'/3'-nucleotidase: MU0053_005023.
* Pyridoxal <=> Pyridoxamine. Pyridoxamine + H2O + Oxygen <=> Pyridoxal + Ammonia + Hydrogen peroxide (R01710, EC 1.4.3.5). Catalysed by pyridoxamine 5'-phosphate oxidase: pdxH.
* Pyridoxal <=> Pyridoxine. Pyridoxine + Oxygen <=> Pyridoxal + Hydrogen peroxide (R01711, EC 1.4.3.5). Catalysed by pyridoxamine 5'-phosphate oxidase: pdxH.
* (R)-S-Lactoylglutathione <=> (R)-Lactate. (R)-S-Lactoylglutathione + H2O <=> Glutathione + (R)-Lactate (R01736, EC 3.1.2.6). Catalysed by hydroxyacylglutathione hydrolase: MU0053_000457, MU0053_002851.
* O-Acetyl-L-homoserine <=> L-Homoserine. Acetyl-CoA + L-Homoserine <=> CoA + O-Acetyl-L-homoserine (R01776, EC 2.3.1.31). Catalysed by homoserine O-acetyltransferase/O-succinyltransferase: MU0053_003657.
* O-Acetyl-L-homoserine <=> L-Homocysteine. O-Acetyl-L-homoserine + Thiosulfate + Thioredoxin + H+ <=> L-Homocysteine + Sulfite + Thioredoxin disulfide + Acetate (R02026). Catalysed by cystathionine gamma-synthase: MU0053_000999; O-acetylhomoserine (thiol)-lyase: MU0053_003656.
* Imidazole-4-acetaldehyde <=> Imidazole-4-acetate. Imidazole-4-acetaldehyde + NAD+ + H2O <=> Imidazole-4-acetate + NADH + H+ (R04065, EC 1.2.1.3). Catalysed by aldehyde dehydrogenase (NAD+): MU0053_000511, MU0053_000559, MU0053_001343, MU0053_001473, MU0053_001699, MU0053_001706, MU0053_002315, MU0053_004346, MU0053_004496, MU0053_004674, MU0053_004748, MU0053_004996, MU0053_005044.
* N-Methylhistamine <=> Methylimidazole acetaldehyde. N-Methylhistamine + H2O + Oxygen <=> Methylimidazole acetaldehyde + Ammonia + Hydrogen peroxide (R04674, EC 1.4.3.4). Catalysed by monoamine oxidase: MU0053_000204, MU0053_003462.
* Nicotinamide-beta-riboside <=> Nicotinamide. Nicotinamide-beta-riboside + Orthophosphate <=> Nicotinamide + alpha-D-Ribose 1-phosphate (R02294, EC 2.4.2.1). Catalysed by purine-nucleoside phosphorylase: MU0053_003627.
* Nicotinamide-beta-riboside <=> Nicotinamide D-ribonucleotide. Nicotinamide D-ribonucleotide + H2O <=> Nicotinamide-beta-riboside + Orthophosphate (R02323, EC 3.1.3.5). Catalysed by 5'-nucleotidase: MU0053_004487; 5'/3'-nucleotidase: MU0053_005023.
* Nicotinamide D-ribonucleotide <=> NAD+. NAD+ + H2O <=> AMP + Nicotinamide D-ribonucleotide (R00103, EC 3.6.1.22, 3.6.1.9). Catalysed by NAD+ diphosphatase: nudC; nucleoside triphosphate diphosphatase: MU0053_000897.
* Nicotinamide D-ribonucleotide <=> NAD+. ATP + Nicotinamide D-ribonucleotide <=> Diphosphate + NAD+ (R00137, EC 2.7.7.18). Catalysed by nicotinate-nucleotide adenylyltransferase: nadD.
* 2-Dehydro-3-deoxy-L-rhamnonate <=> 2,4-Diketo-3-deoxy-L-fuconate. 2-Dehydro-3-deoxy-L-rhamnonate + NAD+ <=> 2,4-Diketo-3-deoxy-L-fuconate + NADH + H+ (R11339, EC 1.1.1.401). Catalysed by 2-dehydro-3-deoxy-L-rhamnonate dehydrogenase (NAD+): MU0053_000656.
* Deoxycytidine <=> Deoxyuridine. Deoxycytidine + H2O <=> Deoxyuridine + Ammonia (R02485, EC 3.5.4.5). Catalysed by cytidine deaminase: MU0053_003634.
* Deoxyuridine <=> dUMP. dUMP + H2O <=> Deoxyuridine + Orthophosphate (R02102, EC 3.1.3.5). Catalysed by 5'-nucleotidase: MU0053_004487; 5'/3'-nucleotidase: MU0053_005023.
* Deoxyuridine <=> Uracil. Deoxyuridine + Orthophosphate <=> Uracil + 2-Deoxy-D-ribose 1-phosphate (R02484, EC 2.4.2.4, 2.4.2.1). Catalysed by thymidine phosphorylase: MU0053_003633; purine-nucleoside phosphorylase: MU0053_003627.
* (R)-S-Lactoylglutathione <=> Methylglyoxal. (R)-S-Lactoylglutathione <=> Glutathione + Methylglyoxal (R02530, EC 4.4.1.5). Catalysed by lactoylglutathione lyase: MU0053_001436.
* Mannitol <=> D-Mannitol 1-phosphate. Protein N(pi)-phospho-L-histidine + Mannitol <=> Protein histidine + D-Mannitol 1-phosphate (R02704, EC 2.7.1.197). Catalysed by mannitol PTS system EIICBA or EIICB component: MU0053_003292.
* beta-D-Fructose 6-phosphate <=> alpha-D-Glucose 6-phosphate. alpha-D-Glucose 6-phosphate <=> beta-D-Fructose 6-phosphate (R02740, EC 5.3.1.9). Catalysed by glucose-6-phosphate isomerase: pgi.
* 2-Deoxy-D-ribose 5-phosphate <=> D-Glyceraldehyde 3-phosphate. 2-Deoxy-D-ribose 5-phosphate <=> D-Glyceraldehyde 3-phosphate + Acetaldehyde (R01066, EC 4.1.2.4). Catalysed by deoxyribose-phosphate aldolase: deoC (MU0053_004016).
* 2-Deoxy-D-ribose 5-phosphate <=> Deoxyribose. 2-Deoxy-D-ribose 5-phosphate + ADP <=> Deoxyribose + ATP (R02750, EC 2.7.1.15). Catalysed by ribokinase: MU0053_001718.
* 3-Oxoacyl-[acyl-carrier protein] <=> (3R)-3-Hydroxyacyl-[acyl-carrier protein]. (3R)-3-Hydroxyacyl-[acyl-carrier protein] + NADP+ <=> 3-Oxoacyl-[acyl-carrier protein] + NADPH + H+ (R02767, EC 1.1.1.100). Catalysed by 3-oxoacyl-[acyl-carrier protein] reductase: MU0053_000355, fabG, MU0053_000535, MU0053_004324, MU0053_004391, MU0053_004563, MU0053_004782, MU0053_005026.
* UDP-N-acetylmuramoyl-L-alanine <=> UDP-N-acetylmuramoyl-L-alanyl-D-glutamate. ATP + UDP-N-acetylmuramoyl-L-alanine + D-Glutamate <=> ADP + Orthophosphate + UDP-N-acetylmuramoyl-L-alanyl-D-glutamate (R02783, EC 6.3.2.9). Catalysed by UDP-N-acetylmuramoylalanine--D-glutamate ligase: murD (MU0053_002094).
* UDP-N-acetylmuramoyl-L-alanyl-gamma-D-glutamyl-L-lysine <=> UDPMurNAc(oyl-L-Ala-D-gamma-Glu-L-Lys-D-Ala-D-Ala). ATP + UDP-N-acetylmuramoyl-L-alanyl-gamma-D-glutamyl-L-lysine + D-Alanyl-D-alanine <=> ADP + Orthophosphate + UDPMurNAc(oyl-L-Ala-D-gamma-Glu-L-Lys-D-Ala-D-Ala) (R04573, EC 6.3.2.10). Catalysed by UDP-N-acetylmuramoyl-tripeptide--D-alanyl-D-alanine ligase: murF.
* UDPMurNAc(oyl-L-Ala-D-gamma-Glu-L-Lys-D-Ala-D-Ala) <=> MurAc(oyl-L-Ala-D-gamma-Glu-L-Lys-D-Ala-D-Ala)-diphospho-undecaprenol. UDPMurNAc(oyl-L-Ala-D-gamma-Glu-L-Lys-D-Ala-D-Ala) + di-trans,poly-cis-Undecaprenyl phosphate <=> UMP + MurAc(oyl-L-Ala-D-gamma-Glu-L-Lys-D-Ala-D-Ala)-diphospho-undecaprenol (R05629, EC 2.7.8.13). Catalysed by phospho-N-acetylmuramoyl-pentapeptide-transferase: mraY.
* MurAc(oyl-L-Ala-D-gamma-Glu-L-Lys-D-Ala-D-Ala)-diphospho-undecaprenol <=> Undecaprenyl-diphospho-N-acetylmuramoyl-(N-acetylglucosamine)-L-alanyl-gamma-D-glutamyl-L-lysyl-D-alanyl-D-alanine. MurAc(oyl-L-Ala-D-gamma-Glu-L-Lys-D-Ala-D-Ala)-diphospho-undecaprenol + UDP-N-acetyl-alpha-D-glucosamine <=> Undecaprenyl-diphospho-N-acetylmuramoyl-(N-acetylglucosamine)-L-alanyl-gamma-D-glutamyl-L-lysyl-D-alanyl-D-alanine + UDP (R05662, EC 2.4.1.227). Catalysed by UDP-N-acetylglucosamine--N-acetylmuramyl-(pentapeptide) pyrophosphoryl-undecaprenol N-acetylglucosamine transferase: murG.
* Undecaprenyl-diphospho-N-acetylmuramoyl-(N-acetylglucosamine)-L-alanyl-gamma-D-glutamyl-L-lysyl-D-alanyl-D-alanine <=> Undecaprenyl-diphospho-N-acetylmuramoyl-(N-acetylglucosamine)-L-alanyl-D-isoglutaminyl-L-lysyl-D-alanyl-D-alanine. ATP + Undecaprenyl-diphospho-N-acetylmuramoyl-(N-acetylglucosamine)-L-alanyl-gamma-D-glutamyl-L-lysyl-D-alanyl-D-alanine + Ammonia <=> ADP + Orthophosphate + Undecaprenyl-diphospho-N-acetylmuramoyl-(N-acetylglucosamine)-L-alanyl-D-isoglutaminyl-L-lysyl-D-alanyl-D-alanine (R05030, EC 6.3.5.13). Catalysed by lipid II isoglutaminyl synthase (glutamine-hydrolysing): MU0053_000227; lipid II isoglutaminyl synthase (glutamine-hydrolysing): MU0053_000228.
* XTP <=> Xanthosine 5'-phosphate. XTP + H2O <=> Xanthosine 5'-phosphate + Diphosphate (R02720, EC 3.6.1.66). Catalysed by XTP/dITP diphosphohydrolase: rdgB.
* Tropine <=> Tropinone. Tropine + NADP+ <=> Tropinone + NADPH + H+ (R02832, EC 1.1.1.206). Catalysed by tropinone reductase I: MU0053_004779.
* 5-Hydroxyindoleacetaldehyde <=> Serotonin. Serotonin + H2O + Oxygen <=> 5-Hydroxyindoleacetaldehyde + Ammonia + Hydrogen peroxide (R02908, EC 1.4.3.4). Catalysed by monoamine oxidase: MU0053_000204, MU0053_003462.
* Pantetheine <=> Pantetheine 4'-phosphate. ATP + Pantetheine <=> ADP + Pantetheine 4'-phosphate (R02971, EC 2.7.1.33). Catalysed by type I pantothenate kinase: coaA; type III pantothenate kinase: MU0053_000351.
* UDP-N-acetylmuramoyl-L-alanine <=> UDP-N-acetylmuramate. ATP + UDP-N-acetylmuramate + L-Alanine <=> ADP + Orthophosphate + UDP-N-acetylmuramoyl-L-alanine (R03193, EC 6.3.2.8). Catalysed by UDP-N-acetylmuramate--alanine ligase: murC (MU0053_002097).
* O-Acetyl-L-homoserine <=> L-Cystathionine. O-Acetyl-L-homoserine + L-Cysteine <=> L-Cystathionine + Acetate (R03217, EC 2.5.1.48). Catalysed by cystathionine gamma-synthase: MU0053_000999.
* 4-Trimethylammoniobutanal <=> 4-Trimethylammoniobutanoate. 4-Trimethylammoniobutanal + NAD+ + H2O <=> 4-Trimethylammoniobutanoate + NADH + H+ (R03283, EC 1.2.1.3). Catalysed by aldehyde dehydrogenase (NAD+): MU0053_000511, MU0053_000559, MU0053_001343, MU0053_001473, MU0053_001699, MU0053_001706, MU0053_002315, MU0053_004346, MU0053_004496, MU0053_004674, MU0053_004748, MU0053_004996, MU0053_005044.
* 2-Carboxy-2,5-dihydro-5-oxofuran-2-acetate <=> 3-Carboxy-cis,cis-muconate (R03307, EC 5.5.1.2). Catalysed by 3-carboxy-cis,cis-muconate cycloisomerase: MU0053_000661.
* 3-Carboxy-cis,cis-muconate <=> 3,4-Dihydroxybenzoate. 3,4-Dihydroxybenzoate + Oxygen <=> 3-Carboxy-cis,cis-muconate (R01631, EC 1.13.11.3). Catalysed by protocatechuate 3,4-dioxygenase, alpha subunit: pcaG (MU0053_000662), pcaG (MU0053_005089), pcaG (MU0053_005113); protocatechuate 3,4-dioxygenase, beta subunit: pcaH (MU0053_000663), pcaH (MU0053_005088), pcaH (MU0053_005114).
* 3-(2,3-Dihydroxyphenyl)propanoate <=> 2-Hydroxy-6-oxonona-2,4-diene-1,9-dioate. 3-(2,3-Dihydroxyphenyl)propanoate + Oxygen <=> 2-Hydroxy-6-oxonona-2,4-diene-1,9-dioate (R04376, EC 1.13.11.16). Catalysed by 2,3-dihydroxyphenylpropionate 1,2-dioxygenase: MU0053_001495.
* 2-Carboxy-2,5-dihydro-5-oxofuran-2-acetate <=> 2-Oxo-2,3-dihydrofuran-5-acetate. 2-Carboxy-2,5-dihydro-5-oxofuran-2-acetate <=> 2-Oxo-2,3-dihydrofuran-5-acetate + CO2 (R03470, EC 4.1.1.44). Catalysed by 4-carboxymuconolactone decarboxylase: MU0053_000321, MU0053_000514, pcaC (MU0053_000660), MU0053_001414, MU0053_004286; 3-oxoadipate enol-lactonase / 4-carboxymuconolactone decarboxylase: pcaC.
* 3'-AMP <=> Adenosine. 3'-AMP + H2O <=> Adenosine + Orthophosphate (R01562, EC 3.1.3.6). Catalysed by 5'/3'-nucleotidase: MU0053_005023.
* 3'-UMP <=> Uridine. 3'-UMP + H2O <=> Uridine + Orthophosphate (R01877, EC 3.1.3.6). Catalysed by 5'/3'-nucleotidase: MU0053_005023.
* Cyanate <=> Carbamate. Cyanate + H+ + HCO3- <=> CO2 + Carbamate (R03546, EC 4.2.1.104). Catalysed by cyanate lyase: cynS (MU0053_000944).
* Carbamate <=> Carbamoyl phosphate. ATP + Carbamate <=> ADP + Carbamoyl phosphate (R01395, EC 6.3.5.5). Catalysed by carbamoyl-phosphate synthase large subunit: carB; carbamoyl-phosphate synthase small subunit: carA.
* D-Allose 6-phosphate <=> D-Allulose 6-phosphate (R09030, EC 5.3.1.6). Catalysed by ribose 5-phosphate isomerase B: MU0053_001598.
* L-Selenocysteine <=> L-Alanine + Hydrogen selenide. L-Selenocysteine + Reduced acceptor <=> Hydrogen selenide + L-Alanine + Acceptor (R03599, EC 4.4.1.16). Catalysed by cysteine desulfurase / selenocysteine lyase: MU0053_002706.
* Aminoacetone <=> Methylglyoxal. Aminoacetone + H2O + Oxygen <=> Methylglyoxal + Ammonia + Hydrogen peroxide (R02529, EC 1.4.3.21, 1.4.3.4). Catalysed by monoamine oxidase: MU0053_000204, MU0053_003462; primary-amine oxidase: MU0053_002558.
* Glutaminyl-tRNA <=> L-Glutamyl-tRNA(Gln). Glutaminyl-tRNA + L-Glutamate + Orthophosphate + ADP <=> L-Glutamyl-tRNA(Gln) + L-Glutamine + ATP + H2O (R03905, EC 6.3.5.7). Catalysed by aspartyl-tRNA(Asn)/glutamyl-tRNA(Gln) amidotransferase subunit A: gatA (MU0053_003282); aspartyl-tRNA(Asn)/glutamyl-tRNA(Gln) amidotransferase subunit B: gatB (MU0053_003280); aspartyl-tRNA(Asn)/glutamyl-tRNA(Gln) amidotransferase subunit C: gatC (MU0053_003283).
* 3'-CMP <=> Cytidine. 3'-CMP + H2O <=> Cytidine + Orthophosphate (R02370, EC 3.1.3.6). Catalysed by 5'/3'-nucleotidase: MU0053_005023.
* 3-Hydroxyisovaleryl-CoA <=> 3-Methylcrotonyl-CoA. 3-Hydroxyisovaleryl-CoA <=> 3-Methylcrotonyl-CoA + H2O (R04137, EC 4.2.1.17). Catalysed by enoyl-CoA hydratase: MU0053_000990, MU0053_001576, MU0053_002698, MU0053_003308; 3-hydroxyacyl-CoA dehydrogenase / enoyl-CoA hydratase / 3-hydroxybutyryl-CoA epimerase: MU0053_000691.
* (2S,3S)-3-Hydroxy-2-methylbutanoyl-CoA <=> 2-Methylacetoacetyl-CoA. (2S,3S)-3-Hydroxy-2-methylbutanoyl-CoA + NAD+ <=> 2-Methylacetoacetyl-CoA + NADH + H+ (R04203, EC 1.1.1.35). Catalysed by 3-hydroxyacyl-CoA dehydrogenase / enoyl-CoA hydratase / 3-hydroxybutyryl-CoA epimerase: MU0053_000691.
* (2S,3S)-3-Hydroxy-2-methylbutanoyl-CoA <=> 2-Methylbut-2-enoyl-CoA. (2S,3S)-3-Hydroxy-2-methylbutanoyl-CoA <=> 2-Methylbut-2-enoyl-CoA + H2O (R04204, EC 4.2.1.17). Catalysed by enoyl-CoA hydratase: MU0053_000990, MU0053_001576, MU0053_002698, MU0053_003308; 3-hydroxyacyl-CoA dehydrogenase / enoyl-CoA hydratase / 3-hydroxybutyryl-CoA epimerase: MU0053_000691.
* 2-Methylbut-2-enoyl-CoA <=> (S)-2-Methylbutanoyl-CoA. (S)-2-Methylbutanoyl-CoA + Acceptor <=> 2-Methylbut-2-enoyl-CoA + Reduced acceptor (R03172, EC 1.3.8.5, 1.3.8.7). Catalysed by acyl-CoA dehydrogenase: MU0053_000169, MU0053_000356, MU0053_000832, MU0053_001372, MU0053_001450, MU0053_001453, MU0053_001511, MU0053_001656, MU0053_001669, MU0053_001931, MU0053_002033, MU0053_003425, MU0053_003432, MU0053_004119, MU0053_004293, MU0053_004352, MU0053_004491, MU0053_004556, MU0053_004982; short-chain 2-methylacyl-CoA dehydrogenase: MU0053_001570.
* 4-Hydroxyphenylethanol <=> 4-Hydroxyphenylacetaldehyde. 4-Hydroxyphenylethanol + NAD+ <=> 4-Hydroxyphenylacetaldehyde + NADH + H+ (R04304, EC 1.1.1.90). Catalysed by aryl-alcohol dehydrogenase: MU0053_002652.
* Cortolone <=> Tetrahydrocortisone. Cortolone + NAD+ <=> Tetrahydrocortisone + NADH + H+ (R04831, EC 1.1.1.53). Catalysed by 3alpha(or 20beta)-hydroxysteroid dehydrogenase: MU0053_004598, MU0053_004625.
* Cortol <=> Urocortisol. Cortol + NAD+ <=> Urocortisol + NADH + H+ (R04834, EC 1.1.1.53). Catalysed by 3alpha(or 20beta)-hydroxysteroid dehydrogenase: MU0053_004598, MU0053_004625.
* Pregnanediol <=> Pregnanolone. Pregnanediol + NAD+ <=> Pregnanolone + NADH + H+ (R04847, EC 1.1.1.53). Catalysed by 3alpha(or 20beta)-hydroxysteroid dehydrogenase: MU0053_004598, MU0053_004625.
* 3-(3-Hydroxyphenyl)propanoic acid <=> 3-(2,3-Dihydroxyphenyl)propanoate. 3-(3-Hydroxyphenyl)propanoic acid + Oxygen + NADH + H+ <=> 3-(2,3-Dihydroxyphenyl)propanoate + H2O + NAD+ (R06786, EC 1.14.13.127). Catalysed by 3-(3-hydroxy-phenyl)propionate hydroxylase: MU0053_001494.
* Phenylpropanoate <=> cis-3-(Carboxy-ethyl)-3,5-cyclo-hexadiene-1,2-diol. Phenylpropanoate + Oxygen + NADH + H+ <=> cis-3-(Carboxy-ethyl)-3,5-cyclo-hexadiene-1,2-diol + NAD+ (R06782, EC 1.14.12.19). Catalysed by 3-phenylpropionate/trans-cinnamate dioxygenase ferredoxin reductase component: MU0053_002377, MU0053_005098.
* 5-Hydroxyindoleacetaldehyde <=> 5-Hydroxyindoleacetate. 5-Hydroxyindoleacetaldehyde + NAD+ + H2O <=> 5-Hydroxyindoleacetate + H+ + NADH (R04903, EC 1.2.1.3). Catalysed by aldehyde dehydrogenase (NAD+): MU0053_000511, MU0053_000559, MU0053_001343, MU0053_001473, MU0053_001699, MU0053_001706, MU0053_002315, MU0053_004346, MU0053_004496, MU0053_004674, MU0053_004748, MU0053_004996, MU0053_005044.
* 5-Hydroxykynurenamine <=> 4,6-Dihydroxyquinoline. 5-Hydroxykynurenamine + H2O + Oxygen <=> 4,6-Dihydroxyquinoline + Ammonia + Hydrogen peroxide + H2O (R04908, EC 1.4.3.4). Catalysed by monoamine oxidase: MU0053_000204, MU0053_003462.
* Se-Methyl-L-selenocysteine <=> Methaneselenol. Se-Methyl-L-selenocysteine + H2O <=> Pyruvate + Ammonia + Methaneselenol (R09366, EC 4.4.1.1). Catalysed by cystathionine gamma-lyase: MU0053_003251.
* L-Selenocysteine <=> L-Selenocystathionine. O-Phosphorylhomoserine + L-Selenocysteine <=> L-Selenocystathionine + Orthophosphate (R04944, EC 2.5.1.48). Catalysed by cystathionine gamma-synthase: MU0053_000999.
* Selenohomocysteine <=> L-Selenomethionine. Selenohomocysteine + 5-Methyltetrahydropteroyltri-L-glutamate <=> L-Selenomethionine + Tetrahydropteroyltri-L-glutamate (R09365, EC 2.1.1.13, 2.1.1.14). Catalysed by 5-methyltetrahydrofolate--homocysteine methyltransferase: metH; 5-methyltetrahydropteroyltriglutamate--homocysteine methyltransferase: metE, MU0053_004416; methionine synthase / methylenetetrahydrofolate reductase (NADH): MU0053_004420.
* L-Selenomethionine <=> Methaneselenol. L-Selenomethionine + H2O <=> Methaneselenol + Ammonia + 2-Oxobutanoate (R04770, EC 4.4.1.1). Catalysed by cystathionine gamma-lyase: MU0053_003251.
* L-Selenomethionine <=> Selenomethionyl-tRNA(Met). ATP + L-Selenomethionine + tRNA(Met) <=> AMP + Diphosphate + Selenomethionyl-tRNA(Met) (R04773, EC 6.1.1.10). Catalysed by methionyl-tRNA synthetase: metG (MU0053_000878).
* L-Selenocysteine <=> L-Selenocystathionine. O-Succinyl-L-homoserine + L-Selenocysteine <=> L-Selenocystathionine + Succinate (R04946, EC 2.5.1.48). Catalysed by cystathionine gamma-synthase: MU0053_000999.
* Guanosine 3'-phosphate <=> Guanosine. Guanosine 3'-phosphate + H2O <=> Guanosine + Orthophosphate (R02148, EC 3.1.3.6). Catalysed by 5'/3'-nucleotidase: MU0053_005023.
* trans-3-Chloroacrylic acid <=> trans-3-Chloroallyl aldehyde. trans-3-Chloroallyl aldehyde + H2O <=> trans-3-Chloroacrylic acid + 2 H+ (R05237, EC 1.2.1.3). Catalysed by aldehyde dehydrogenase (NAD+): MU0053_000511, MU0053_000559, MU0053_001343, MU0053_001473, MU0053_001699, MU0053_001706, MU0053_002315, MU0053_004346, MU0053_004496, MU0053_004674, MU0053_004748, MU0053_004996, MU0053_005044.
* trans-3-Chloroallyl aldehyde <=> trans-3-Chloro-2-propene-1-ol. trans-3-Chloro-2-propene-1-ol + NAD+ <=> trans-3-Chloroallyl aldehyde + NADH + H+ (R05233, EC 1.1.1.1). Catalysed by S-(hydroxymethyl)glutathione dehydrogenase / alcohol dehydrogenase: MU0053_000504, MU0053_001662; alcohol dehydrogenase, propanol-preferring: MU0053_001826, MU0053_002371.
* cis-3-Chloroacrylic acid <=> cis-3-Chloroallyl aldehyde. cis-3-Chloroallyl aldehyde + H2O <=> cis-3-Chloroacrylic acid + 2 H+ (R05238, EC 1.2.1.3). Catalysed by aldehyde dehydrogenase (NAD+): MU0053_000511, MU0053_000559, MU0053_001343, MU0053_001473, MU0053_001699, MU0053_001706, MU0053_002315, MU0053_004346, MU0053_004496, MU0053_004674, MU0053_004748, MU0053_004996, MU0053_005044.
* cis-3-Chloroallyl aldehyde <=> cis-3-Chloro-2-propene-1-ol. cis-3-Chloro-2-propene-1-ol + NAD+ <=> cis-3-Chloroallyl aldehyde + NADH + H+ (R05234, EC 1.1.1.1). Catalysed by S-(hydroxymethyl)glutathione dehydrogenase / alcohol dehydrogenase: MU0053_000504, MU0053_001662; alcohol dehydrogenase, propanol-preferring: MU0053_001826, MU0053_002371.
* Chloroacetic acid <=> Chloroacetaldehyde. Chloroacetaldehyde + NAD+ + H2O <=> Chloroacetic acid + NADH + H+ (R05286, EC 1.2.1.3). Catalysed by aldehyde dehydrogenase (NAD+): MU0053_000511, MU0053_000559, MU0053_001343, MU0053_001473, MU0053_001699, MU0053_001706, MU0053_002315, MU0053_004346, MU0053_004496, MU0053_004674, MU0053_004748, MU0053_004996, MU0053_005044.
* Cobalt-precorrin 3 <=> Cobalt-precorrin 4. Cobalt-precorrin 3 + S-Adenosyl-L-methionine <=> Cobalt-precorrin 4 + S-Adenosyl-L-homocysteine (R05809, EC 2.1.1.131). Catalysed by precorrin-2 C20-methyltransferase / precorrin-3B C17-methyltransferase: MU0053_002572.
* (+)-cis-3,4-Dihydrophenanthrene-3,4-diol <=> Phenanthrene-3,4-diol. (+)-cis-3,4-Dihydrophenanthrene-3,4-diol + NAD+ <=> Phenanthrene-3,4-diol + NADH + H+ (R04151, EC 1.3.1.49). Catalysed by cis-3,4-dihydrophenanthrene-3,4-diol dehydrogenase: hcaB (MU0053_005107).
* L-Allothreonine <=> Glycine. L-Allothreonine <=> Glycine + Acetaldehyde (R06171, EC 4.1.2.48). Catalysed by threonine aldolase: MU0053_001810.
* 2-Fluorobenzoate <=> 2-Fluorocyclohexadiene-cis,cis-1,2-diol-1-carboxylate. 2-Fluorobenzoate + NADH + H+ + Oxygen <=> 2-Fluorocyclohexadiene-cis,cis-1,2-diol-1-carboxylate + NAD+ (R08100, EC 1.14.12.10). Catalysed by benzoate/toluate 1,2-dioxygenase subunit alpha: benA; benzoate/toluate 1,2-dioxygenase subunit beta: benB.
* 3-Fluorobenzoate <=> 5-Fluorocyclohexadiene-cis,cis-1,2-diol-1-carboxylate. 3-Fluorobenzoate + NADH + H+ + Oxygen <=> 5-Fluorocyclohexadiene-cis,cis-1,2-diol-1-carboxylate + NAD+ (R08109, EC 1.14.12.10). Catalysed by benzoate/toluate 1,2-dioxygenase subunit alpha: benA; benzoate/toluate 1,2-dioxygenase subunit beta: benB.
* 4-Fluorocatechol <=> 3-Fluoro-cis,cis-muconate. 4-Fluorocatechol + Oxygen <=> 3-Fluoro-cis,cis-muconate (R08115, EC 1.13.11.1). Catalysed by catechol 1,2-dioxygenase: catA.
* 4-Fluorobenzoate <=> 4-Fluorocyclohexadiene-cis,cis-1,2-diol-1-carboxylate. 4-Fluorobenzoate + NADH + H+ + Oxygen <=> 4-Fluorocyclohexadiene-cis,cis-1,2-diol-1-carboxylate + NAD+ (R08110, EC 1.14.12.10). Catalysed by benzoate/toluate 1,2-dioxygenase subunit alpha: benA; benzoate/toluate 1,2-dioxygenase subunit beta: benB.
* 1D-chiro-Inositol <=> 1-Keto-D-chiro-inositol. 1D-chiro-Inositol + NAD+ <=> 1-Keto-D-chiro-inositol + NADH + H+ (R09951, EC 1.1.1.369). Catalysed by myo-inositol 2-dehydrogenase / D-chiro-inositol 1-dehydrogenase: MU0053_001628.
* (S)-2-Aminobutanoate <=> 2-Oxobutanoate. (S)-2-Aminobutanoate + 2-Oxoglutarate <=> 2-Oxobutanoate + L-Glutamate (R10991, EC 2.6.1.42). Catalysed by branched-chain amino acid aminotransferase: MU0053_002048.
* (S)-2-Aminobutanoate <=> gamma-L-Glutamyl-L-2-aminobutyrate. ATP + L-Glutamate + (S)-2-Aminobutanoate <=> ADP + Orthophosphate + gamma-L-Glutamyl-L-2-aminobutyrate (R10993, EC 6.3.2.2). Catalysed by glutamate---cysteine ligase: egtA.
* Triacylated phosphatidyl-myo-inositol tetramannoside <=> Triacylated phosphatidyl-myo-inositol pentamannoside. beta-D-Mannosylphosphodecaprenol + Triacylated phosphatidyl-myo-inositol tetramannoside <=> Decaprenol phosphate + Triacylated phosphatidyl-myo-inositol pentamannoside (R11997, EC 2.4.1.-). Catalysed by alpha-1,2-mannosyltransferase: MU0053_001092.

Other genes on the map:
* MU0053_001006: ketosteroid isomerase family protein [K01822; EC 5.3.3.1]
* MU0053_002840: ketosteroid isomerase family protein [K01822; EC 5.3.3.1]
* atpB (MU0053_001296): F-type H+-transporting ATPase subunit a [K02108]
* atpA (MU0053_001300): (GenBank) F0F1 ATP synthase subunit alpha [K02111; EC 7.1.2.2, 7.2.2.1]
* atpD (MU0053_001302): (GenBank) F0F1 ATP synthase subunit beta [K02112; EC 7.1.2.2, 7.2.2.1]
* ctaD (MU0053_001114): (GenBank) cytochrome c oxidase subunit I [K02274; EC 7.1.1.9]
* ctaD (MU0053_003312): (GenBank) cytochrome c oxidase subunit I [K02274; EC 7.1.1.9]
* MU0053_002056: cytochrome c oxidase subunit II [K02275; EC 7.1.1.9]
* MU0053_002063: heme-copper oxidase subunit III [K02276; EC 7.1.1.9]
* MU0053_002090: penicillin-binding protein 2 [K03587; EC 3.4.16.4]
* MU0053_000876: FAD-dependent oxidoreductase [K03885; EC 1.6.5.9]
* MU0053_002363: NAD(P)/FAD-dependent oxidoreductase [K03885; EC 1.6.5.9]
* MU0053_002062: cytochrome c [K03889; EC 7.1.1.8]
* MU0053_002061: ubiquinol-cytochrome c reductase iron-sulfur subunit [K03890; EC 7.1.1.8]
* MU0053_002060: cytochrome bc complex cytochrome b subunit [K03891; EC 7.1.1.8]
* pbpA (MU0053_000019): penicillin-binding protein A [K05364]
* MU0053_003217: serine hydrolase [K07258; EC 3.4.16.4]
* MU0053_003218: serine hydrolase [K07258; EC 3.4.16.4]
* MU0053_003648: D-alanyl-D-alanine carboxypeptidase family protein [K07258; EC 3.4.16.4]
* dacB (MU0053_000333): (GenBank) D-alanyl-D-alanine carboxypeptidase/D-alanyl-D-alanine-endopeptidase [K07259; EC 3.4.16.4, 3.4.21.-]
* MU0053_003524: M15 family metallopeptidase [K07260; EC 3.4.17.14]
* MU0053_000138: galactan 5-O-arabinofuranosyltransferase [K13686; EC 2.4.2.46]
* zomB (MU0053_000122): arabinofuranosyltransferase [K13687; EC 2.4.2.-]
* MU0053_002057: cytochrome c oxidase subunit 4 [K27109; EC 7.1.1.9]

Modules complete in this genome:
* Valine/isoleucine biosynthesis, pyruvate => valine / 2-oxobutanoate => isoleucine (M00019)
* Serine biosynthesis, glycerate-3P => serine (M00020)
* Cysteine biosynthesis, serine => cysteine (M00021)
* Shikimate pathway, phosphoenolpyruvate + erythrose-4P => chorismate (M00022)
* GABA (gamma-Aminobutyrate) shunt (M00027)
* Histidine biosynthesis, PRPP => histidine (M00026)
* Ornithine biosynthesis, glutamate => ornithine (M00028)
* De novo purine biosynthesis, PRPP + glutamine => IMP (M00048)
* Adenine ribonucleotide biosynthesis, IMP => ADP,ATP (M00049)
* Guanine ribonucleotide biosynthesis, IMP => GDP,GTP (M00050)
* Pyrimidine ribonucleotide biosynthesis, UMP => UDP/UTP,CDP/CTP (M00052)
* Ectoine biosynthesis, aspartate => ectoine (M00033)
* Deoxyribonucleotide biosynthesis, ADP/GDP/CDP/UDP => dATP/dGTP/dCTP/dUTP (M00053)
* beta-Oxidation, acyl-CoA synthesis (M00086)
* Cysteine biosynthesis, homocysteine + serine => cysteine (M00338)
* NADH:quinone oxidoreductase, prokaryotes (M00144)
* Succinate dehydrogenase, prokaryotes (M00149)
* Citrate cycle, first carbon oxidation, oxaloacetate => 2-oxoglutarate (M00010)
* Citrate cycle, second carbon oxidation, 2-oxoglutarate => oxaloacetate (M00011)
* Glyoxylate cycle (M00012)
* Glycolysis, core module involving three-carbon compounds (M00002)
* Gluconeogenesis, oxaloacetate => fructose-6P (M00003)
* Pentose phosphate pathway (Pentose phosphate cycle) (M00004)
* PRPP biosynthesis, ribose-5P => PRPP (M00005)
* Pentose phosphate pathway, oxidative phase, glucose-6P => ribulose-5P (M00006)
* Glycolysis (Embden-Meyerhof pathway), glucose => pyruvate (M00001)
* NAD biosynthesis, aspartate => quinolinate => NAD (M00115)
* Pantothenate biosynthesis, valine/L-aspartate => pantothenate (M00119)
* Pentose phosphate pathway, non-oxidative phase, fructose-6P => ribose-5P (M00007)
* Citrate cycle (TCA cycle, Krebs cycle) (M00009)
* Proline biosynthesis, glutamate => proline (M00015)
* Lysine biosynthesis, succinyl-DAP pathway, aspartate => lysine (M00016)
* Threonine biosynthesis, aspartate => homoserine => threonine (M00018)
* Coenzyme A biosynthesis, pantothenate => CoA (M00120)
* Cobalamin biosynthesis, cobyrinate a,c-diamide => cobalamin (M00122)
* Biotin biosynthesis, pimeloyl-ACP/CoA => biotin (M00123)
* Propanoyl-CoA metabolism, propanoyl-CoA => succinyl-CoA (M00741)
* Assimilatory sulfate reduction, sulfate => H2S (M00176)
* Trans-cinnamate degradation, trans-cinnamate => acetyl-CoA (M00545)
* Cytochrome bc1 complex respiratory unit (M00151)
* Cytochrome c oxidase, prokaryotes (M00155)
* UDP-Glc biosynthesis, Glc => UDP-Glc (M00549)
* Glycine cleavage system (M00621)
* Dissimilatory nitrate reduction, nitrate => ammonia (M00530)
* Isoleucine biosynthesis, threonine => 2-oxobutanoate => isoleucine (M00570)
* F-type ATPase, prokaryotes and chloroplasts (M00157)
* Phosphate acetyltransferase-acetate kinase pathway, acetyl-CoA => acetate (M00579)
* Leucine biosynthesis, 2-oxoisovalerate => 2-oxoisocaproate (M00432)
* Fatty acid biosynthesis, initiation (M00082)
* Fatty acid biosynthesis, elongation (M00083)
* CAM (Crassulacean acid metabolism), dark (M00168)
* Pyruvate oxidation, pyruvate => acetyl-CoA (M00307)
* beta-Oxidation (M00087)
* Phosphatidylethanolamine (PE) biosynthesis, PA => PS => PE (M00093)
* Arginine biosynthesis, ornithine => arginine (M00844)
* Siroheme biosynthesis, glutamyl-tRNA => siroheme (M00846)
* dTDP-L-Rha biosynthesis, Glc-1P => dTDP-L-Rha (M00793)
* Glycogen biosynthesis, glucose-1P => glycogen/starch (M00854)
* Lipoic acid biosynthesis, plants and bacteria, octanoyl-ACP => dihydrolipoyl-E2/H (M00881)
* Pyrimidine deoxyribonucleotide biosynthesis, UDP => dTTP (M00938)
* Proline degradation, proline => glutamate (M00970)
* Heme biosynthesis, bacteria, glutamyl-tRNA => coproporphyrin III => heme (M00926)
* UDP-GlcNAc biosynthesis, prokaryotes, Fru-6P => UDP-GlcNAc (M00909)
* Pyridoxal phosphate biosynthesis, R5P + glyceraldehyde-3P + glutamine => pyridoxal-P (M00916)
* UDP-MurNAc biosynthesis, Fru-6P => UDP-MurNAc (M00995)
* Ergothioneine biosynthesis, bacteria, histidine => ergothioneine (M01062)
* Ornithine-ammonia cycle (M00978)
* Galactofuranan biosynthesis, decaprenyl phosphate + UDP-GlcNAc (+ dTDP-Rha/UDP-Galf) => GL-5 (M00888)
* Mycolic acid biosynthesis, meromycolic acid + alpha-carboxyacyl-CoA + trehalose => TMM => TDM/mAGP/GMM (M00887)
* UDP-Galf biosynthesis, UDP-Glc => UDP-Galf (M01004)
* GDP-Man biosynthesis, Fru-6P => GDP-Man (M01000)
